Model Exported from COBRA Toolbox (emilpaulitz/PCM): chlorophyll degradation
Organism: an organism or community that the file does not name
5 reactions and 3 genes.

- H2O, water + Epoxypheophorbide a <=> Red chlorophyll catabolite in the chloroplast. R11228 (EC 1.14.15.17), spontaneous (no gene). KEGG R11228; MetaNetX MNXR151964.
- 2 Oxidized ferredoxin + Primary fluorescent chlorophyll catabolite <=> 2 H+, proton + 2 Reduced ferredoxin + Red chlorophyll catabolite in the chloroplast. primary fluorescent chlorophyll catabolite:ferredoxin oxidoreductase (EC 1.3.7.12), encoded by At4g37000. KEGG R09032; MetaNetX MNXR150484.
- O2, oxygen + 2 H+, proton + 2 Reduced ferredoxin + Pheophorbide a => 2 Oxidized ferredoxin + Red chlorophyll catabolite in the chloroplast. pheophorbide-a,ferredoxin:oxygen oxidoreductase (biladiene-forming) (EC 1.14.15.17), encoded by At3g44880. KEGG R08921; MetaNetX MNXR150447. Imported from aragem model, gpr from Uniprot
- 4 H+, proton + Chlorophyllide a <=> Magnesium_cation + Pheophorbide a in the chloroplast. chlorophyllide magnesium-lyase (pheophorbide-forming) (EC 4.99.1.10), encoded by At4g11910. KEGG R09033; MetaNetX MNXR198648.
- Primary fluorescent chlorophyll catabolite [chloroplast] => Primary fluorescent chlorophyll catabolite [cytosol]. Transport of primary fluorescent chlorophyll catabolite to rest of the cell, no gene assigned.